Exchange and demand reactions in an organism or community that the file does not name
Subsystem of P1_G9 (Mvgnu/glyclact), a genome-scale metabolic model of an organism or community that the file does not name. It holds 429 reactions.

Boundary reactions, extracellular space, both ways: (R)-Propane-1,2-diol; (S)-Propane-1,2-diol; 1,4-alpha-D-glucan; 1,5-Diaminopentane; 2',3'-Cyclic AMP; 2',3'-Cyclic CMP; 2',3'-Cyclic GMP; 2',3'-Cyclic UMP; 2,3-diaminopropionate; 2,5-diketo-D-gluconate; Meso-2,6-Diaminoheptanedioate; 2-Aminoethylphosphonate; 2-Dehydro-3-deoxy-D-gluconate; 2-Dehydro-D-gluconate; 2 Hydroxymethyl phenol; N 2 methyl 3 5 dinitrophenyl 4 methyl 3 5 dinitroaniline; 2-Oxobutanoate; D-Glycerate 2-phosphate; 2-Phosphoglycolate; 3,4-Dihydroxybenzoate; 3,4-Dihydroxyphenylacetaldehyde; N N bis 3 5 dinitrotolyl amine; 3 AMP; 3 CMP; Guanosine 3 phosphate; 3-hydroxycinnamic acid; 3 Hydroxyphenylacetic acid C8H8O3; 3-(3-hydroxy-phenyl)propionate; 3-Methylbutanoic acid; 3-Phospho-D-glycerate; 3 UMP; 4-Aminobutanoate; 4-Hydroxy-benzyl alcohol; 4-Hydroxybenzaldehyde; 4-Hydroxybenzoate; 4-Hydroxyphenylacetaldehyde; 4-Hydroxyphenylacetate; 4-Hydroxy-L-threonine; 5-Dehydro-D-gluconate; 5-Methylthio-5-deoxy-D-ribulose 1-phosphate; 5-Methylthio-D-ribose; 6 Aminopenicillanic acid; L-alanine-D-glutamate-meso-2,6-diaminoheptanedioate-D-alanine; L-alanine-D-glutamate-meso-2,6-diaminoheptanedioate; L-alanine-D-glutamate; L-alanine-L-glutamate; L-Cysteate; 3 Hydroxy 4Z decenic acid; 4-aminobenzoate-glutamate; Acetate; Acetoacetate; Acetaldehyde; N-Acetyl-D-galactosamine 1-phosphate; N-Acetyl-D-galactosamine; N-Acetyl-D-glucosamine 1-phosphate; N-Acetyl-D-glucosamine; N-Acetyl-D-mannosamine; N-Acetylmuramate; N-Acetylneuraminate; Cis-Aconitate; O-Acetyl-L-serine; R Acetoin; Acetamide; Adenine; Adenosine; Silver; Agmatine; 2-Oxoglutarate; Beta-Alanine; Ala L asp L; Ala L glu L; Ala-L-Thr-L; D-Alanine; L-Alanine; Ala-Gln; Ala-His; Ala-Leu; D-Alanyl-D-alanine; L-alanylglycine; D-Allose; Allantoin; AMP; N-Acetyl-D-glucosamine(anhydrous)N-Acetylmuramic acid; Ampicillin; D Arabinose; L-Arabinose; Arbutin 6-phosphate; Arbutin; L-Arginine; L-Ascorbate; L-Asparagine; Arsenite; Arsenate; L-Aspartate; R R 2 3 Butanediol; Biotin; Butanol; Butyrate (n-C4:0); Butanesulfonate; Benzoate; Benzaldehyde; Benzyl alcohol; Calcium; Cadmium; Cellobiose; Cys Gly; Choline; Choline sulfate; Chorismate; Chsterol c; N,N'-diacetylchitobiose; Trans-Cinnamate; Citrate; Chloride; Chloramphenicol; Carboxymycobactin T (R=8 carbon, final carbon is carboxyl group); CMP; CO2; Co2+; L-Carnitine; Chromate; Cytosine; Crotonobetaine; Copper; Cu+; Hydrogen cyanide; D-Cysteine; L-Cysteine; Cytidine; Deoxyadenosine; DAMP; Decanoate (n-C10:0); DCMP; Deoxycytidine; Dodecanoate (n-C12:0); DGMP; Deoxyguanosine; Diacetyl; DIMP C10H12N4O7P; Deoxyinosine; Dimethyl sulfide; Dimethyl sulfoxide; Dopamine; Doxorubicin; Deoxyribose; DTMP; DUMP; Deoxyuridine; 1-deoxy-D-xylulose; D-Xylonate.
Boundary reactions, extracellular space, both ways: Enterochelin; Ethanolamine; Ethanesulfonate; Ethanol; D-Fructose 6-phosphate; Flavin adenine dinucleotide oxidized; Formaldehyde; Iron(III) chelated carboxymycobactin T (R=8 carbon, final carbon is carboxyl group); Fe2+; Iron (Fe3+); Fe(III)dicitrate; 2-3-dihydroxybenzoylserine trimer-Fe-III; Ferric 2,3-dihydroxybenzoylserine; Ferrypyoverdine P putida KT2440 specific; Fe-enterobactin; Generic ferrioxamine-Fe-III; Ferroxamine minus Fe(3); FMN C17H19N4O9P; Formate; N-Formimidoyl-L-glutamate; Formamide; D-Fructose; Fructoselysine; D-Fructuronate; L-Fucose; Fumarate; Fusidic acid; D-Glucose 1-phosphate; Sn-Glycero-3-phosphocholine; Sn-Glycero-3-phosphoethanolamine; Glycerophosphoglycerol; Sn-Glycero-3-phospho-1-inositol; Glycerophosphoserine; D-Glucose 6-phosphate; Alpha-D-Galactose 1-phosphate; Beta D-Galactose; D-Galactose; D Galactosamine C6H13NO5; D-Galactarate; D-Galactonate; L-Galactonate; Galactitol; D-Galacturonate; D-Glucosamine 6-phosphate; D-Glucosamine; Gamma-butyrobetaine; GDP; D-Glucose; Alpha D-glucose; D Gluconate; D-Gluconate; D-Glucarate; D-Glucuronate 1-phosphate; D-Glucuronate; L-Glutamine; L-Glutamate; Gly asn L; Gly asp L; Gly-Cys; Glycine; Gly-Gln; Gly glu L; Gly-Leu; Gly-Met; Gly-Phe; Gly pro L C7H12N2O3; Gly-Tyr; D-Glyceraldehyde; Glycine betaine; Glycerol 2-phosphate; Glycerol 3-phosphate; (R)-Glycerate; Glycerol; Glycolate; Glycylglycine; Glycine-glycine-glutamine tripeptide; GMP; Guanosine; Reduced glutathione; GTP; Guanine; L-gulonate; Hydrogen; Hydrogen peroxide; H2O; Hydrogen sulfide; H+; Hydroxylamine; Hexadecanoate (n-C16:0); Hexadecenoate (n-C16:1); Mercury charged 2; 3-[(3aS,4S,5R,7aS)-5-hydroxy-7a-methyl-1-oxo-octahydro-1H-indene-4-carboxylate; L-Histidine; L-Homoserine; Hydroquinone; Hexanoate (n-C6:0); Hypoxanthine; Isobutyrate; Isocitrate; Indole 3 acetaldehyde; L-Idonate; L-Isoleucine; IMP; Indole; Myo-Inositol; Inosine; Isethionic acid; Iron bound extracellular staphyloferrin B; Potassium; D-Lactate; L-Lactate; Lactose; L-Leucine; Leucylleucine; Lipoate; L-Lysine; Lysine-glutamine-glycine tripeptide; L-Lyxose; M-Xylene; D-Malate; L-Malate; Maltose; Maltoheptaose; Maltohexaose; Maltopentaose; Maltotriose; Maltotetraose; D-Mannose 1-phosphate; D-Mannose 6-phosphate; D-Mannose; 2(alpha-D-Mannosyl)-D-glycerate; Melibiose; Methanol; Met L ala L C8H16N2O3S; D-Methionine; L-Methionine; 1-O-methyl-Beta-D-glucuronate; L methionine R oxide; L Methionine S oxide; L-methionine-R-sulfoxide; L-Methionine Sulfoxide; Magnesium; S-Methyl-L-methionine; Manganese; D-Mannitol 1-phosphate; D-Mannitol; Molybdate; Methanesulfonate; (2R,4S)-2-methyl-2,3,3,4-tetrahydroxytetrahydrofuran; Nitrogen.
Boundary reactions, extracellular space, both ways: Nitrous oxide; Sodium; Nicotinate; Ammonium; Nickel; NMN; Nitrite; Nitrate; Nitric oxide; Novobiocin; O2; Superoxide anion; Oxaloacetate; Octadecanoate (n-C18:0); Octadecenoate (n-C18:1); Octanoate (n-C8:0); Ornithine; Orotate; Oxalate; P-methyltoluene; Phenylacetic acid; Phenylacetaldehyde; Phenethylamine; Penicillin G C16H18N2O4S; Phosphoenolpyruvate; L-Phenylalanine; Protoheme; Phosphate; Pimelate; (R)-Pantothenate; Propionate (n-C3:0); Propanal; Propanoyl phosphate; Phosphonate; 1-Propanol; Phenylpropanoate; Phosphonate; L-Proline; L-Prolinylglycine; O-Phospho-L-serine; Pseudouridine; Pentanoate; Putrescine; Pyridoxamine; Pyridoxal; Pyridoxine; Pyoverdine P putida specific; Pyruvate; Quinate; Alpha-D-Ribose 5-phosphate; Raffinose; Ribitol; D-Ribose; L-Rhamnose; N Ribosylnicotinamide; Sulfur; Salmochelin-S4; Salmochelin-S4-Fe-III; Salicin; D-Sorbitol; Selenate; D-Serine; L-Serine; Serine-glutamine-glycine tripeptide; Siroheme; Shikimate; Selenite; Sulfite; Sulfate; Spermidine; Staphyloferrin B; Succinate; Sucrose; Sulfoacetate; D-Tagatose; D-tartrate; L-tartrate; Taurine; Tricarballylate; Thiocyanate; Tetrathionate; Thiamin; L-Threonine; L-Threonine O-3-phosphate; Thymine; Thymidine; Trimethylamine; Trimethylamine N-oxide; 2 4 6 Trinitrotoluene; Toluene; Trehalose; L-Tryptophan; Thiosulfate; Tetradecanoate (n-C14:0); Tetradecenoate (n-C14:1); Trithionate; Tetracycline; Tyramine; L-Tyrosine; Phosphotyrosine; UDP-N-acetyl-3-O-(1-carboxyvinyl)-D-glucosamine; UDP-N-acetyl-D-glucosamine; Undecaprenyl phosphate; UDP-N-acetyl-D-galactosamine; UDPglucose; UDPgalactose; UDP-D-glucuronate; UMP; Uracil; Urate; Urea; Uridine; L-Valine; Vanillin; Vanillate; Xanthine; Xanthosine 5'-phosphate; Xanthosine; D-Xylose; L-Xylulose; Zinc.
Boundary reactions, cytosol, leaves the system: 2-Octaprenyl-6-hydroxyphenol; P-Cresol; 4-Hydroxy-benzyl alcohol; 5'-deoxyribose; S-Adenosyl-4-methylthio-2-oxobutanoate; Heme O C49H56FeN4O5; Lipoate (protein bound); Siroheme.